F_nucleatum_subsp_nucleatum (behzadk/ParaGEM), a genome-scale metabolic model of an organism or community that the file does not name: subsystems with one or two reactions
The model file names no subsystems; reactions are grouped by the subsystem or pathway that their identifiers have in BiGG, VMH, KEGG or MetaCyc, so a group may be only a fragment of its pathway.

- 2-Oxoglutarate + H+ + Isochorismate → 2-Succinyl-6-hydroxy-2,4-cyclohexadiene-1-carboxylate + CO2 + Pyruvate in the cytosol. 2 succinyl 6 hydroxy 2 4 cyclohexadiene 1 carboxylate synthase (EC 2.2.1.9, 2.5.1.64, 4.1.1.71), no gene assigned.
Subsystem: Ubiquinone and other terpenoid-quinone biosynthesis

- Succinyl-CoA + 3-Oxoadipate → 3-Oxoadipyl-CoA + Succinate in the cytosol. 3-oxoadipate CoA-transferase (EC 2.8.3.6), no gene assigned.
Subsystem: Aromatic Compounds Degradation, B Ketoadipate pathway

- CoA + 3-Oxoadipyl-CoA → Acetyl-CoA + Succinyl-CoA in the cytosol. 3-oxoadipyl-CoA thiolase (EC 2.3.1.174), encoded by AAL94691_1.
Subsystem: Benzoate degradation

- Crotonoyl-CoA + H+ + NADH → Butanoyl-CoA + NAD+ in the cytosol. Acyl-CoA dehydrogenase (butanoyl-CoA) (EC 1.3.99.2), encoded by AAL94979_1 or AAL95617_1.
- H+ + Trans-Hex-2-enoyl-CoA + NADH → Hexanoyl-CoA (n-C6:0CoA) + NAD+ in the cytosol. Acyl-CoA dehydrogenase (hexanoyl-CoA) (EC 1.3.1.44), encoded by AAL94979_1 or AAL95617_1.
Subsystem: Fatty Acid Degradation

- ATP + Deoxycytidine → ADP + DCMP + H+ in the cytosol. Deoxycytidine kinase (EC 2.7.1.145, 2.7.1.213, 2.7.1.74), encoded by AAL95125_1.
Subsystem: Nucleotides and nucleic acids

- AMP + Inorganic triphosphate ⇌ ADP + Diphosphate in the cytosol. Adenylate kinase (Inorganic triphosphate) (EC 2.7.4.3), encoded by AAL95494_1.
- ATP + Ammonium + UTP → ADP + CTP + 2 H+ + Phosphate in the cytosol. CTP synthase  NH3 (EC 6.3.4.2), no gene assigned.
Subsystem: Nucleotide Metabolism

- 5-amino-1-(5-phospho-D-ribosyl)imidazole + H2O → 4-Amino-5-hydroxymethyl-2-methylpyrimidine + Glycolaldehyde + 0.5 O2 + Phosphate in the cytosol. 4 amino 5 hydroxymethyl 2 methylpyrimidine synthetase, no gene assigned.
Subsystem: Coenzymes and prosthetic groups

- 5-amino-1-(5-phospho-D-ribosyl)imidazole + CO2 ⇌ 5-amino-1-(5-phospho-D-ribosyl)imidazole-4-carboxylate + H+ in the cytosol. Phosphoribosylaminoimidazole carboxylase (EC 4.1.1.21), encoded by AAL95185_1.
Subsystem: IMP Biosynthesis

- Adenosine 5'-phosphosulfate + Reduced thioredoxin → AMP + 2 H+ + Sulfite + Oxidized thioredoxin in the cytosol. Adenosine 5'-phosphosulfate reductase; (EC 1.8.4.10), no gene assigned. Closed in the default model.
Subsystem: Sulfur metabolism

- ATP [cytosol] + H2O [cytosol] + L-Arginine [extracellular space] → ADP [cytosol] + L-Arginine [cytosol] + H+ [cytosol] + Phosphate [cytosol]. L-arginine transport via ABC system (EC 3.6.3.21), encoded by AAL94996_1 and AAL94997_1 and AAL94998_1.
- ATP [cytosol] + H2O [cytosol] + L-Threonine [extracellular space] → ADP [cytosol] + H+ [cytosol] + Phosphate [cytosol] + L-Threonine [cytosol]. L-threonine transport via ABC system, encoded by AAL95621_1 and AAL95622_1 and AAL95623_1 and AAL95624_1 and AAL95625_1.
Subsystem: ATP-driven transport

- ATP [cytosol] + H2O [cytosol] + Calcium [extracellular space] → ADP [cytosol] + Calcium [cytosol] + H+ [cytosol] + Phosphate [cytosol]. Calcium transport via ABC system (EC 3.6.3.8), encoded by AAL95218_1.
- H+ + NADPH + Oxidized thioredoxin → NADP+ + Reduced thioredoxin in the cytosol. Thioredoxin reductase (NADPH) (EC 1.8.1.9), encoded by AAL94074_1 or AAL95359_1.
Subsystem: Oxidative Phosphorylation

- H2O + CDP-Diacylglycerol Hp specific → CMP + 2 H+ + Phosphatidic acid Hp specific in the cytosol. CDAPPA HP (EC 3.6.1.26), no gene assigned.
- CTP + H+ + Phosphatidic acid Hp specific ⇌ Diphosphate + CDP-Diacylglycerol Hp specific in the cytosol. DASYN HP (EC 2.7.7.41), encoded by AAL95504_1.
Subsystem: Glycerolipid Synthesis

- ATP + Deoxyadenosine → ADP + DAMP + H+ in the cytosol. Deoxyadenosine kinase (EC 2.7.1.76), encoded by AAL95125_1.
Subsystem: Purine metabolism

- DCMP + H+ + H2O ⇌ DUMP + Ammonium in the cytosol. DCMP deaminase (EC 3.5.4.12), encoded by AAL94001_1.
Subsystem: Pyrimidine metabolism

- ATP + Dihydroxyacetone → ADP + Dihydroxyacetone phosphate + H+ in the cytosol. Dihydroxyacetone kinase (EC 2.7.1.29), encoded by AAL93939_1.
Subsystem: Glycerolipid metabolism

- Dihydroneopterin → Glycolaldehyde + 2 Amino 4 hydroxy 6 hydroxymethyl 7 8 dihydropteridine in the cytosol. Dihydroneopterin aldolase, encoded by AAL94285_1.
- 4-Aminobenzoate + 2 Amino 4 hydroxy 6 hydroxymethyl 7 8 dihydropteridine → Dihydropteroate + H2O in the cytosol. Dihydropteroate synthase, encoded by AAL94286_1.
Subsystem: Folate biosynthesis

- GTP + 3 H2O → Formate + 2 H+ + Diphosphate + 2 5 Diamino 6 hydroxy 4 5 phosphoribosylamino pyrimidine in the cytosol. GTP cyclohydrolase II, encoded by AAL93634_1.
- H+ + H2O + 2 5 Diamino 6 hydroxy 4 5 phosphoribosylamino pyrimidine → 5-Amino-6-(5'-phosphoribosylamino)uracil + Ammonium in the cytosol. Diaminohydroxyphosphoribosylaminopyrimidine deaminase, encoded by AAL93632_1.
Subsystem: Riboflavin metabolism

- 2 Flavodoxin semi oxidized + NADPH → 2 Flavodoxin reduced + H+ + NADP+ in the cytosol. Flavodoxin reductase (NADPH), no gene assigned.
Subsystem: Iron uptake and metabolism

- H2O + Formamide → Formate + Ammonium in the cytosol. FORAMD (EC 3.5.1.49), no gene assigned.
- ATP + D Gluconate → 6-Phospho-D-gluconate + ADP + H+ in the cytosol. Gluconokinase (EC 2.7.1.12), no gene assigned.
Subsystem: Carbohydrates and related molecules

- Alpha-D-Galactose 1-phosphate + H+ + UTP ⇌ Diphosphate + UDPgalactose in the cytosol. Galactose 1 phosphate uridylyltransferase (EC 2.7.7.64), encoded by AAL94192_1.
Subsystem: Galactose metabolism

- H+ [extracellular space] + D-Glutamate [extracellular space] → D-Glutamate [cytosol] + H+ [cytosol]. D glutamate transport in via proton symport, no gene assigned.
Subsystem: DGLU transport

- ATP + (R)-Glycerate → 3-Phospho-D-glycerate + ADP + H+ in the cytosol. Glycerate kinase (EC 2.7.1.31), no gene assigned.
Subsystem: Glyoxylate Metabolism

- Glycolate + O2 → Glyoxylate + Hydrogen peroxide in the cytosol. Glycolate oxidase (EC 1.1.3.15), encoded by AAL93662_1.
- Glyoxylate + L-Serine ⇌ Glycine + Hydroxypyruvate in the cytosol. Serine-glyoxilate aminotransferase (EC 2.6.1.45), no gene assigned.
Subsystem: Glyoxylate and dicarboxylate metabolism

- 2 Reduced glutathione + Hydrogen peroxide → Oxidized glutathione + 2 H2O in the cytosol. Glutathione peridoxase (EC 1.11.1.9), encoded by AAL94097_1.
Subsystem: Glutathione metabolism

- 2 H+ + NADH + Hydroxylamine → H2O + NAD+ + Ammonium in the cytosol. Hydroxylamine reductase (EC 1.7.99.1), encoded by AAL94880_1.
- Nitrate + Reduced thioredoxin → H2O + Nitrite + Oxidized thioredoxin in the cytosol. NTRARz, encoded by AAL94073_1.
Subsystem: Nitrite metabolism

- CO2 + H2O ⇌ H+ + Bicarbonate in the cytosol. HCO3 equilibration reaction (EC 4.2.1.1), spontaneous (no gene).
Subsystem: Butanoate metabolism

- Acetyl-CoA + 20 H+ + 7 Malonyl-CoA + 14 NADPH → 7 CO2 + 8 CoA + 6 H2O + Hexadecanoate (n-C16:0) + 14 NADP+ in the cytosol. B-ketoacyl synthetase (palmitate, n-C16:0) (EC 2.3.1.85), encoded by AAL94354_1 and AAL94357_1.
Subsystem: Fatty acid elongation

- 2-Oxoglutarate + L-Leucine ⇌ 4-Methyl-2-oxopentanoate + L-Glutamate in the cytosol. Leucine transaminase (EC 2.6.1.67), no gene assigned.
- L-Threonine → 2-Oxobutanoate + Ammonium in the cytosol. L-threonine deaminase (EC 4.3.1.19), encoded by AAL95302_1 or AAL95604_1.
Subsystem: Valine, leucine, and isoleucine metabolism

- H2O + Maltose → 2 D-Glucose in the cytosol. Alpha glucosidase (EC 3.2.1.20), encoded by AAL95054_1.
Subsystem: Starch and sucrose metabolism

- GTP + H+ + D-Mannose 1-phosphate → GDP-D-mannose + Diphosphate in the cytosol. Mannose 1 phosphate guanylyltransferase (EC 2.7.7.13), encoded by AAL95433_1.
Subsystem: Fructose and mannose metabolism

- H+ + 5,10-Methylenetetrahydrofolate + 2 NADH + Ferredoxin (oxidized form 4:2) ⇌ 5-Methyltetrahydrofolate + 2 NAD+ + Ferredoxin (reduced form 4:2) in the cytosol. 5,10-methylenetetrahydrofolate reductase (Ferredoxin) Electron bifurcating, no gene assigned.
Subsystem: Wood Ljungadhl Pathway

- FADH2 + 2 NAD+ + Ferredoxin (reduced form 4:2) ⇌ FAD + 2 NADH + Ferredoxin (oxidized form 4:2) in the cytosol. NAD:FAD oxidoreductase, encoded by AAL94980_1 and AAL94981_1.
Subsystem: Energy Metabolism

- H+ + Nicotinate + 5-Phospho-alpha-D-ribose 1-diphosphate → Nicotinate D-ribonucleotide + Diphosphate in the cytosol. NAPRTase (EC 2.4.2.11), encoded by AAL94552_1.
Subsystem: Nicotinate and nicotinamide metabolism

- Menaquinol 8 [cytosol] + Nitrate [periplasm] → Menaquinone 8 [cytosol] + H2O [periplasm] + Nitrite [periplasm]. Nitrate reductase (Menaquinol-8) (periplasm) (EC 1.7.99.4), no gene assigned.
- 3 Menaquinol 8 [cytosol] + 2 H+ [periplasm] + Nitrite [periplasm] → 3 Menaquinone 8 [cytosol] + 2 H2O [periplasm] + Ammonium [periplasm]. Nitrite Reductase (Menaquinole-8, periplasm), no gene assigned.
Subsystem: Nitrogen metabolism

- ATP + H2O → ADP + H+ + Phosphate in the cytosol. Nucleoside-triphosphatase (ATP) (EC 3.6.4.9), encoded by AAL94068_1 or AAL94325_1 or AAL94875_1.
- ATP + H2O → ADP + H+ + Phosphate in the cytosol. ATP maintenance requirement (EC 3.6.1.15, 3.6.1.3, 3.6.1.5), spontaneous (no gene).
Subsystem: Biomass and maintenance functions

- 5 H+ + Nitrite + 2 Ferredoxin (reduced form 4:2) → H2O + 2 Ferredoxin (oxidized form 4:2) + Hydroxylamine in the cytosol. Nitrite Reductase (hydroxylamine forming), no gene assigned.
Subsystem: Nitrate Reduction Pathway

- Acetoacetate + Succinyl-CoA → Acetoacetyl-CoA + Succinate in the cytosol. 3-oxoacid CoA-transferase (Succinyl-CoA: acetoacetate) (EC 2.8.3.5), encoded by AAL93955_1 or AAL94817_1 or (AAL93955_1 and AAL95010_1).
- ATP + Phosphate + Pyruvate → AMP + H+ + Phosphoenolpyruvate + Diphosphate in the cytosol. Pyruvate,phosphate dikinase. (EC 2.7.9.1), encoded by AAL94992_1.
Subsystem: Central Metabolism

- Glyceraldehyde 3-phosphate + L-Glutamine + Alpha-D-Ribose 5-phosphate → L-Glutamate + H+ + 3 H2O + Phosphate + Pyridoxal 5'-phosphate in the cytosol. Pyridoxal-5-phosphate synthase, no gene assigned.
- N2-Acetyl-L-ornithine + L-Glutamate ⇌ N-Acetyl-L-glutamate + Ornithine in the cytosol. Ornithine transacetylase (EC 2.3.1.35), encoded by AAL94786_1.
Subsystem: Amino Acid Metabolism

- H+ + Oxalate → CO2 + Formate in the cytosol. Oxalate decarboxylase (EC 4.1.1.2), encoded by AAL94746_1.
Subsystem: Photorespiration/Glyoxylate Degredation

- ATP + Bicarbonate + Pyruvate → ADP + H+ + Oxaloacetate + Phosphate in the cytosol. Pyruvate carboxylase (EC 6.4.1.1), encoded by AAL94406_1.
Subsystem: TCA cycle

- H2O + Phosphatidylethanolamine (dihexadecanoyl, n-C16:0) → 2-Acyl-sn-glycero-3-phosphoethanolamine (n-C16:0) + H+ + Hexadecanoate (n-C16:0) in the cytosol. PLIPA1E160 (EC 3.1.1.32), no gene assigned.
- H2O + Phosphatidylethanolamine (dioctadecanoyl, n-C18:0) → 2-Acyl-sn-glycero-3-phosphoethanolamine (n-C18:0) + H+ + Octadecanoate (n-C18:0) in the cytosol. PLIPA1E180 (EC 3.1.1.32), no gene assigned.
Subsystem: Fatty Acid Metabolism

- Phosphate + N Ribosylnicotinamide C11H15N2O5 ⇌ H+ + Nicotinamide + Alpha-D-Ribose 1-phosphate in the cytosol. Purine nucleoside phosphorylase (EC 2.4.2.1), encoded by AAL94634_1.
Subsystem: NAD Metabolism

- H2O + Diphosphate → H+ + 2 Phosphate in the cytosol. Inorganic diphosphatase (EC 3.6.1.1), encoded by AAL93923_1 or AAL94308_1.
- ATP + Oxaloacetate → ADP + CO2 + Phosphoenolpyruvate in the cytosol. Phosphoenolpyruvate carboxykinase (EC 4.1.1.49), encoded by AAL95316_1.
Subsystem: Anaplerotic Reactions

- ATP + Bicarbonate + Propanoyl-CoA → ADP + H+ + (S)-Methylmalonyl-CoA + Phosphate in the cytosol. Propionyl-CoA carboxylase (EC 6.4.1.3), encoded by AAL94410_1.
Subsystem: Propanoate metabolism

- ATP + D-Ribulose → ADP + H+ + D-Ribulose 5-phosphate in the cytosol. RBK Dr (EC 2.7.1.16, 2.7.1.47), no gene assigned.
Subsystem: Pentose and glucuronate interconversions

- Isochorismate + Succinic semialdehyde → 2-Succinyl-6-hydroxy-2,4-cyclohexadiene-1-carboxylate + Pyruvate in the cytosol. SHCHCS, no gene assigned.
Subsystem: Cofactor Metabolism

- ATP [cytosol] + H2O [cytosol] + Succinate [extracellular space] → ADP [cytosol] + H+ [cytosol] + Phosphate [cytosol] + Succinate [cytosol]. Succinate transport via ABC system, encoded by AAL95665_1.
Subsystem: SUCC transport

- 8 H+ + Sulfite + 6 Reduced ferredoxin → 3 H2O + Hydrogen sulfide + 6 Oxidized ferredoxin in the cytosol. Ferredoxin-sulfite reductase (EC 1.8.7.1), no gene assigned.
Subsystem: Sulfur Cysteine and methionine metabolism

- DTDP-L-rhamnose + NADP+ ⇌ DTDP-4-dehydro-6-deoxy-L-mannose + H+ + NADPH in the cytosol. DTDP-4-dehydrorhamnose reductase (EC 1.1.1.133), encoded by AAL93813_1.
Subsystem: Lipopolysaccharide biosynthesis

- 2-Oxoglutarate + L-Tryptophan ⇌ L-Glutamate + Indolepyruvate in the cytosol. Tryptophan transaminase (EC 2.6.1.27), encoded by AAL94600_1 or AAL94801_1 or AAL95611_1.
Subsystem: Tryptophan metabolism